The Consensus Genome-Scale Metabolic Model of Yeast (hongzhonglu/digital_cell_course): Valine, leucine and isoleucine metabolism
Organism: Saccharomyces cerevisiae S288C
20 reactions and 10 genes.

1. 2-aceto-2-hydroxybutanoate synthase (r_0016), EC 2.2.1.6
   2-oxobutanoate + H+ + pyruvate -> (S)-2-acetyl-2-hydroxybutanoate + CO2  (mitochondrion)
   Genes: (ILV6 [YCL009C] and ILV2 [YMR108W]) or ILV2 [YMR108W]
   Evidence: PMID 8972574
   KEGG R08648; MetaNetX MNXR95260

2. ketol-acid reductoisomerase (2-aceto-2-hydroxybutanoate) (r_0669), EC 1.1.1.86
   (S)-2-acetyl-2-hydroxybutanoate + H+ + NADPH -> (2R,3R)-2,3-dihydroxy-3-methylpentanoate + NADP(+)  (mitochondrion)
   Genes: ILV5 [YLR355C]
   Evidence: PMID 3027658
   MetaNetX MNXR100902

3. dihydroxy-acid dehydratase (2,3-dihydroxy-3-methylpentanoate) (r_0353), EC 4.2.1.9
   (2R,3R)-2,3-dihydroxy-3-methylpentanoate -> (S)-3-methyl-2-oxopentanoate + H2O  (mitochondrion)
   Genes: ILV3 [YJR016C]
   Evidence: PMID 14576278
   KEGG R05070; MetaNetX MNXR97359

4. isoleucine transaminase (r_0664), EC 2.6.1.42
   2-oxoglutarate + L-isoleucine <-> (S)-3-methyl-2-oxopentanoate + L-glutamate  (mitochondrion)
   Genes: BAT1 [YHR208W]
   Evidence: PMID 8798704
   KEGG R02199; MetaNetX MNXR96228

5. leucine transaminase (r_0700), EC 2.6.1.42
   2-oxoglutarate + L-leucine <-> 4-methyl-2-oxopentanoate + L-glutamate  (mitochondrion)
   Genes: BAT1 [YHR208W]
   Evidence: PMID 8798704
   KEGG R01090; MetaNetX MNXR96229

6. valine transaminase, mitochondiral (r_1088), EC 2.6.1.42
   2-oxoglutarate + L-valine <-> 3-methyl-2-oxobutanoate + L-glutamate  (mitochondrion)
   Genes: BAT1 [YHR208W]
   Evidence: PMID 9748245
   KEGG R01214; MetaNetX MNXR96230

7. 2-isopropylmalate synthase (r_0025), EC 2.3.3.13
   3-methyl-2-oxobutanoate + acetyl-CoA + H2O -> 2-isopropylmalate + CoA + H+  (mitochondrion)
   Genes: LEU4 [YNL104C]
   Evidence: PMID 6090272
   KEGG R01213; MetaNetX MNXR100879

8. 2-oxo-4-methyl-3-carboxypentanoate decarboxylation (r_0030), EC 2.6.1.42
   (2S)-2-isopropyl-3-oxosuccinate + H+ -> 4-methyl-2-oxopentanoate + CO2  (mitochondrion)
   KEGG R01652; MetaNetX MNXR102180

9. 3-isopropylmalate dehydratase (r_0060), EC 4.2.1.33
   (2R,3S)-3-isopropylmalate <-> 2-isopropylmaleic acid + H2O  (cytoplasm)
   Genes: LEU1 [YGL009C]
   Evidence: PMID 3071717
   KEGG R04001; MetaNetX MNXR100827

10. 2-isopropylmalate hydratase (r_0023), EC 4.2.1.33
   2-isopropylmaleic acid + H2O <-> 2-isopropylmalate  (cytoplasm)
   Genes: LEU1 [YGL009C]
   Evidence: PMID 3071717
   KEGG R03968; MetaNetX MNXR100826

11. 3-isopropylmalate dehydrogenase (r_0061), EC 1.1.1.85
   (2R,3S)-3-isopropylmalate + NAD -> (2S)-2-isopropyl-3-oxosuccinate + H+ + NADH  (cytoplasm)
   Genes: LEU2 [YCL018W]
   Evidence: PMID 6297759
   KEGG R04426; MetaNetX MNXR100878

12. 2-oxo-4-methyl-3-carboxypentanoate decarboxylation (r_0029), EC 2.6.1.42
   (2S)-2-isopropyl-3-oxosuccinate + H+ -> 4-methyl-2-oxopentanoate + CO2  (cytoplasm)
   KEGG R01652; MetaNetX MNXR102180

13. leucine transaminase (r_0699), EC 2.6.1.42
   2-oxoglutarate + L-leucine <-> 4-methyl-2-oxopentanoate + L-glutamate  (cytoplasm)
   Genes: BAT2 [YJR148W]
   Evidence: PMID 9748245
   KEGG R01090; MetaNetX MNXR96229

14. isoleucine transaminase (r_0663), EC 2.6.1.42
   2-oxoglutarate + L-isoleucine <-> (S)-3-methyl-2-oxopentanoate + L-glutamate  (cytoplasm)
   Genes: BAT2 [YJR148W]
   Evidence: PMID 8798704
   KEGG R02199; MetaNetX MNXR96228

15. valine transaminase (r_1087), EC 2.6.1.42
   2-oxoglutarate + L-valine <-> 3-methyl-2-oxobutanoate + L-glutamate  (cytoplasm)
   Genes: BAT2 [YJR148W]
   Evidence: PMID 9748245
   KEGG R01214; MetaNetX MNXR96230

16. 2-isopropylmalate synthase (r_0024), EC 2.3.3.13
   3-methyl-2-oxobutanoate + acetyl-CoA + H2O -> 2-isopropylmalate + CoA + H+  (cytoplasm)
   Genes: LEU4 [YNL104C] or LEU9 [YOR108W]
   Evidence: PMID 6090272
   KEGG R01213; MetaNetX MNXR100879

17. acetolactate synthase (r_0097), EC 2.2.1.6
   H+ + 2 pyruvate -> 2-acetyllactic acid + CO2  (mitochondrion)
   Genes: (ILV6 [YCL009C] and ILV2 [YMR108W]) or ILV2 [YMR108W]
   Evidence: PMID 8972574
   KEGG R00006; MetaNetX MNXR106335

18. acetohydroxy acid isomeroreductase (r_0096), EC 1.1.1.86
   2-acetyllactic acid + H+ + NADPH -> (R)-2,3-dihydroxy-3-methylbutanoate + NADP(+)  (mitochondrion)
   Genes: ILV5 [YLR355C]
   Evidence: PMID 8972574

19. dihydroxy-acid dehydratase (2,3-dihydroxy-3-methylbutanoate) (r_0352), EC 4.2.1.9
   (R)-2,3-dihydroxy-3-methylbutanoate -> 3-methyl-2-oxobutanoate + H2O  (mitochondrion)
   Genes: ILV3 [YJR016C]
   Evidence: PMID 14576278
   KEGG R04441; MetaNetX MNXR97358

20. (2R,3S)-3-methylmalate:NAD+ oxidoreductase (r_4581), EC 1.1.1.-, 1.1.1.85
   NAD + (2R,3S)-3-methylmalate -> 2-oxobutanoate + CO2 + NADH  (cytoplasm)
   KEGG R00994; MetaNetX MNXR106779
   Note: metabolites observed in metabolomics data (PR #156)

Genes: ILV6, ILV2, LEU1, LEU4, LEU9, LEU2, ILV5, ILV3, BAT2, BAT1